One subsystem of AGORA 1.03 Citrobacter amalonaticus Y19, a genome-scale metabolic model of Citrobacter amalonaticus Y19: 5 reactions and 6 genes.

- L-Carnitinyl-CoA <=> crotonobetainyl-CoA + H2O in the cytosol. Carnityl-CoA dehydratse (EC 4.2.1.149), encoded by g.240294.CDS.3327.
- 2,3-Dihydroxybenzoate + ATP + H+ => (2,3-Dihydroxybenzoyl)adenylate + Diphosphate in the cytosol. 2,3-dihydroxybenzoate adenylate synthase (EC 2.7.7.58), encoded by g.240294.CDS.2378.
- NADP+ + Protein dithiol <=> H+ + NADPH + Protein disulfide in the cytosol. NADPH protein-disulfide oxidoreductase, encoded by g.240294.CDS.4385.
- Ubiquinone-8 + Tricarballylate => cis-Aconitate + Ubiquinol-8 in the cytosol. Tricarballylate oxidase, encoded by g.240294.CDS.2713 and g.240294.CDS.2585.
- H2O + Peptide-L-methionine + Oxidized thioredoxin <=> Peptide-L-methionine (R)-S-oxide + Reduced thioredoxin in the cytosol. Peptide-methionine thioredoxin-disulfide S-oxidoreductase, encoded by g.240294.CDS.1858.

Subsystem: Others